Transport reactions in Homo sapiens (part 6 of 23)
Subsystem of Generic genome-scale metabolic model of Homo sapiens (QuantitativeBiology/ai-hackathon-humangem), a genome-scale metabolic model of Homo sapiens. It holds 4018 reactions and 538 genes.

725. transport of glutamate and proline (cytosol to mitochondria) (MAR04963)
   glutamate [mitochondria] + proline [cytosol] -> glutamate [cytosol] + proline [mitochondria]
   Evidence: PMID 11004451, 8898903

726. transport of aspartate and glutamate (cytosol to mitochondria) (MAR03825)
   aspartate [mitochondria] + glutamate [cytosol] + H+ [inner mitochondria] -> aspartate [cytosol] + glutamate [mitochondria] + H+ [mitochondria]
   Genes: SLC25A13 or SLC25A12
   Evidence: PMID 14598172, 18406340

727. transport of 3-sulfinoalanine and aspartate (cytosol to mitochondria) (MAR03863)
   3-sulfinoalanine [cytosol] + aspartate [mitochondria] <-> 3-sulfinoalanine [mitochondria] + aspartate [cytosol]
   Genes: SLC25A13 or SLC25A12

728. transport of 3-sulfinoalanine and glutamate (cytosol to mitochondria) (MAR03864)
   3-sulfinoalanine [mitochondria] + glutamate [cytosol] + H+ [inner mitochondria] -> 3-sulfinoalanine [cytosol] + glutamate [mitochondria] + H+ [mitochondria]
   Genes: SLC25A13 or SLC25A12

729. transport of aspartate (cytosol to extracellular) (MAR09737)
   aspartate [cytosol] -> aspartate [extracellular]

730. transport of aspartate (cytosol to extracellular) (MAR05328)
   aspartate [extracellular] + Na+ [extracellular] -> aspartate [cytosol] + Na+ [cytosol]
   Genes: SLC1A3 or SLC1A6 or SLC1A1 or SLC1A2
   Evidence: PMID 10823827

731. transport of aspartate (cytosol to extracellular) (MAR05447)
   aspartate [extracellular] + H+ [extracellular] + K+ [cytosol] + 3 Na+ [extracellular] -> aspartate [cytosol] + H+ [cytosol] + K+ [extracellular] + 3 Na+ [cytosol]
   Genes: SLC1A3 or SLC1A6 or SLC1A1 or SLC1A2 or SLC1A7
   Evidence: PMID 14530974

732. Aspartate Intake by System Asct-1 Transporter (MAR07811)
   aspartate [extracellular] + Na+ [extracellular] + proline [cytosol] -> aspartate [cytosol] + Na+ [cytosol] + proline [extracellular]
   Evidence: PMID 14502423, 11824937
   Note: ISBN:9780121533502 chapter 10, pages 389-391

733. transport of proline and serine (cytosol to extracellular) (MAR05506)
   proline [cytosol] + serine [extracellular] <-> proline [extracellular] + serine [cytosol]
   Genes: SLC7A5
   Evidence: PMID 14770309, 14770310

734. transport of proline and tryptophan (cytosol to extracellular) (MAR05527)
   proline [cytosol] + tryptophan [extracellular] <-> proline [extracellular] + tryptophan [cytosol]
   Genes: SLC7A5 or ABCA1
   Evidence: PMID 14770309, 14770310

735. transport of proline and tyrosine (cytosol to extracellular) (MAR05544)
   proline [cytosol] + tyrosine [extracellular] <-> proline [extracellular] + tyrosine [cytosol]
   Genes: SLC7A5
   Evidence: PMID 14770309, 14770310

736. transport of proline and valine (cytosol to extracellular) (MAR05564)
   proline [cytosol] + valine [extracellular] <-> proline [extracellular] + valine [cytosol]
   Genes: SLC7A5
   Evidence: PMID 14770309, 14770310

737. transport of proline and threonine (cytosol to extracellular) (MAR05565)
   proline [cytosol] + threonine [extracellular] <-> proline [extracellular] + threonine [cytosol]
   Evidence: PMID 14770309, 14770310

738. transport of proline and serine (cytosol to extracellular) (MAR05740)
   Na+ [extracellular] + proline [extracellular] + serine [cytosol] -> Na+ [cytosol] + proline [cytosol] + serine [extracellular]
   Evidence: PMID 14770309, 14770310

739. transport of proline (cytosol to extracellular) (MAR05087)
   proline [cytosol] -> proline [extracellular]
   Genes: SLC7A8 or SLC36A1 or SLC43A1 or SLC7A7
   Evidence: PMID 12930836, 16288981, 911815, 10049700, 10574970, 11389679, 11557028, 11564694, 12824232, 14574404

740. transport of proline and tryptophan (cytosol to extracellular) (MAR05742)
   Na+ [extracellular] + proline [extracellular] + tryptophan [cytosol] -> Na+ [cytosol] + proline [cytosol] + tryptophan [extracellular]
   Evidence: PMID 14770309, 14770310

741. transport of proline (cytosol to mitochondria) (MAR05125)
   H+ [inner mitochondria] + proline [cytosol] -> H+ [mitochondria] + proline [mitochondria]
   Evidence: PMID 11004451

742. transport of proline and serine (cytosol to extracellular) (MAR05641)
   Na+ [extracellular] + proline [cytosol] + serine [extracellular] -> Na+ [cytosol] + proline [extracellular] + serine [cytosol]
   Genes: SLC7A5
   Evidence: PMID 14770309, 14770310

743. transport of proline and valine (cytosol to extracellular) (MAR05748)
   Na+ [extracellular] + proline [extracellular] + valine [cytosol] -> Na+ [cytosol] + proline [cytosol] + valine [extracellular]
   Evidence: PMID 14770309, 14770310

744. transport of proline and tryptophan (cytosol to extracellular) (MAR05671)
   Na+ [extracellular] + proline [cytosol] + tryptophan [extracellular] -> Na+ [cytosol] + proline [extracellular] + tryptophan [cytosol]
   Genes: SLC7A5
   Evidence: PMID 14770309, 14770310

745. transport of proline and threonine (cytosol to extracellular) (MAR05749)
   Na+ [extracellular] + proline [extracellular] + threonine [cytosol] -> Na+ [cytosol] + proline [cytosol] + threonine [extracellular]
   Evidence: PMID 14770309, 14770310

746. transport of proline and tyrosine (cytosol to extracellular) (MAR05701)
   Na+ [extracellular] + proline [cytosol] + tyrosine [extracellular] -> Na+ [cytosol] + proline [extracellular] + tyrosine [cytosol]
   Evidence: PMID 14770309, 14770310

747. transport of homoserine and proline (cytosol to extracellular) (MAR05750)
   homoserine [cytosol] + Na+ [extracellular] + proline [extracellular] -> homoserine [extracellular] + Na+ [cytosol] + proline [cytosol]
   Evidence: PMID 14770309, 14770310

748. transport of proline and valine (cytosol to extracellular) (MAR05777)
   Na+ [extracellular] + proline [cytosol] + valine [extracellular] -> Na+ [cytosol] + proline [extracellular] + valine [cytosol]
   Evidence: PMID 14770309, 14770310

749. transport of ornithine and proline (cytosol to extracellular) (MAR05879)
   Na+ [extracellular] + ornithine [cytosol] + proline [extracellular] -> Na+ [cytosol] + ornithine [extracellular] + proline [cytosol]
   Genes: SLC7A6
   Evidence: PMID 14770309, 14770310

750. transport of ornithine and tryptophan (cytosol to extracellular) (MAR05944)
   ornithine [extracellular] + tryptophan [cytosol] -> ornithine [cytosol] + tryptophan [extracellular]
   Genes: SLC7A9 and SLC7A6 and SLC3A1
   Evidence: PMID 14770309, 14770310

751. transport of ornithine and phenylalanine (cytosol to extracellular) (MAR05859)
   Na+ [extracellular] + ornithine [cytosol] + phenylalanine [extracellular] -> Na+ [cytosol] + ornithine [extracellular] + phenylalanine [cytosol]
   Genes: SLC7A6
   Evidence: PMID 14770309, 14770310

752. transport of ornithine and phenylalanine (cytosol to extracellular) (MAR05945)
   ornithine [extracellular] + phenylalanine [cytosol] -> ornithine [cytosol] + phenylalanine [extracellular]
   Genes: SLC7A9 and SLC7A6 and SLC3A1
   Evidence: PMID 14770309, 14770310

753. transport of ornithine and tyrosine (cytosol to extracellular) (MAR05864)
   Na+ [extracellular] + ornithine [cytosol] + tyrosine [extracellular] -> Na+ [cytosol] + ornithine [extracellular] + tyrosine [cytosol]
   Genes: SLC7A6
   Evidence: PMID 14770309, 14770310

754. transport of ornithine and tyrosine (cytosol to extracellular) (MAR05946)
   ornithine [extracellular] + tyrosine [cytosol] -> ornithine [cytosol] + tyrosine [extracellular]
   Genes: SLC7A9 and SLC7A6 and SLC3A1
   Evidence: PMID 14770309, 14770310

755. transport of cysteine and ornithine (cytosol to extracellular) (MAR05869)
   cysteine [extracellular] + Na+ [extracellular] + ornithine [cytosol] -> cysteine [cytosol] + Na+ [cytosol] + ornithine [extracellular]
   Genes: SLC7A6
   Evidence: PMID 14770309, 14770310

756. transport of ornithine and proline (cytosol to extracellular) (MAR05949)
   ornithine [extracellular] + proline [cytosol] -> ornithine [cytosol] + proline [extracellular]
   Genes: SLC7A9 and SLC7A6 and SLC3A1
   Evidence: PMID 14770309, 14770310

757. transport of ornithine and valine (cytosol to extracellular) (MAR05889)
   Na+ [extracellular] + ornithine [cytosol] + valine [extracellular] -> Na+ [cytosol] + ornithine [extracellular] + valine [cytosol]
   Genes: SLC7A6
   Evidence: PMID 14770309, 14770310

758. transport of asparagine and ornithine (cytosol to extracellular) (MAR05950)
   asparagine [cytosol] + ornithine [extracellular] -> asparagine [extracellular] + ornithine [cytosol]
   Genes: SLC7A9 and SLC7A6 and SLC3A1
   Evidence: PMID 14770309, 14770310

759. transport of ornithine and threonine (cytosol to extracellular) (MAR05894)
   Na+ [extracellular] + ornithine [cytosol] + threonine [extracellular] -> Na+ [cytosol] + ornithine [extracellular] + threonine [cytosol]
   Genes: SLC7A6
   Evidence: PMID 14770309, 14770310

760. transport of ornithine and valine (cytosol to extracellular) (MAR05951)
   ornithine [extracellular] + valine [cytosol] -> ornithine [cytosol] + valine [extracellular]
   Genes: SLC7A9 and SLC7A6 and SLC3A1
   Evidence: PMID 14770309, 14770310

761. transport of valine (cytosol to extracellular) (MAR05089)
   valine [cytosol] <-> valine [extracellular]
   Genes: (SLC7A8 and SLC3A2) or SLC7A5 or SLC36A1 or SLC43A1 or SLC7A7 or SLC43A2
   Evidence: PMID 12930836, 16288981, 911815, 10049700, 10574970, 11389679, 11557028, 11564694, 12824232, 14574404

762. transport of valine (cytosol to extracellular) (MAR05314)
   Na+ [extracellular] + valine [extracellular] -> Na+ [cytosol] + valine [cytosol]
   Genes: SLC6A15 or SLC6A19
   Evidence: PMID 12930836, 17322374

763. Valine Reversible Mitochondrial Transport (MAR01821)
   valine [cytosol] <-> valine [mitochondria]
   Evidence: PMID 11004451

764. transport of valine (cytosol to mitochondria) (MAR05118)
   H+ [inner mitochondria] + valine [cytosol] -> H+ [mitochondria] + valine [mitochondria]

765. transport of serine and valine (cytosol to extracellular) (MAR05508)
   serine [cytosol] + valine [extracellular] <-> serine [extracellular] + valine [cytosol]
   Genes: SLC7A5
   Evidence: PMID 14770309, 14770310

766. transport of serine and tryptophan (cytosol to extracellular) (MAR05501)
   serine [cytosol] + tryptophan [extracellular] <-> serine [extracellular] + tryptophan [cytosol]
   Genes: SLC7A5
   Evidence: PMID 14770309, 14770310

767. transport of serine and threonine (cytosol to extracellular) (MAR05509)
   serine [cytosol] + threonine [extracellular] <-> serine [extracellular] + threonine [cytosol]
   Genes: SLC7A5
   Evidence: PMID 14770309, 14770310

768. transport of serine and tryptophan (cytosol to extracellular) (MAR05636)
   Na+ [extracellular] + serine [extracellular] + tryptophan [cytosol] -> Na+ [cytosol] + serine [cytosol] + tryptophan [extracellular]
   Genes: SLC7A6 or SLC7A5
   Evidence: PMID 14770309, 14770310

769. transport of serine and tryptophan (cytosol to extracellular) (MAR05665)
   Na+ [extracellular] + serine [cytosol] + tryptophan [extracellular] -> Na+ [cytosol] + serine [extracellular] + tryptophan [cytosol]
   Genes: SLC7A5
   Evidence: PMID 14770309, 14770310

770. transport of serine and tyrosine (cytosol to extracellular) (MAR05638)
   Na+ [extracellular] + serine [extracellular] + tyrosine [cytosol] -> Na+ [cytosol] + serine [cytosol] + tyrosine [extracellular]
   Genes: SLC7A5
   Evidence: PMID 14770309, 14770310

771. transport of serine and tyrosine (cytosol to extracellular) (MAR05695)
   Na+ [extracellular] + serine [cytosol] + tyrosine [extracellular] -> Na+ [cytosol] + serine [extracellular] + tyrosine [cytosol]
   Genes: SLC7A6
   Evidence: PMID 14770309, 14770310

772. transport of serine and valine (cytosol to extracellular) (MAR05643)
   Na+ [extracellular] + serine [extracellular] + valine [cytosol] -> Na+ [cytosol] + serine [cytosol] + valine [extracellular]
   Genes: SLC7A5
   Evidence: PMID 14770309, 14770310

773. transport of serine and threonine (cytosol to extracellular) (MAR05785)
   Na+ [extracellular] + serine [cytosol] + threonine [extracellular] -> Na+ [cytosol] + serine [extracellular] + threonine [cytosol]
   Genes: SLC7A6 or SLC1A5 or SLC1A4
   Evidence: PMID 14770309, 14770310

774. transport of serine and threonine (cytosol to extracellular) (MAR05644)
   Na+ [extracellular] + serine [extracellular] + threonine [cytosol] -> Na+ [cytosol] + serine [cytosol] + threonine [extracellular]
   Genes: SLC1A5 or SLC1A4
   Evidence: PMID 14770309, 14770310

775. transport of cystine and serine (cytosol to extracellular) (MAR08687)
   cystine [extracellular] + serine [cytosol] -> cystine [cytosol] + serine [extracellular]
   Genes: SLC7A9 and SLC7A6 and SLC3A1

776. transport of serine (cytosol to extracellular) (MAR06374)
   H+ [extracellular] + serine [extracellular] -> H+ [cytosol] + serine [cytosol]
   Genes: SLC36A1 or SLC36A3 or SLC36A2
   Evidence: PMID 12748860

777. transport of serine (cytosol to extracellular) (MAR06375)
   Na+ [extracellular] + serine [extracellular] -> Na+ [cytosol] + serine [cytosol]
   Genes: SLC6A15 or SLC38A1 or SLC38A2 or SLC38A4 or SLC6A19
   Evidence: PMID 12845534, 10823827, 11452978, 15632147

778. transport of serine (cytosol to extracellular) (MAR06381)
   H+ [cytosol] + Na+ [extracellular] + serine [extracellular] -> H+ [extracellular] + Na+ [cytosol] + serine [cytosol]
   Genes: SLC38A5 or SLC38A1 or SLC38A2 or SLC38A4
   Evidence: PMID 12845534

779. transport of serine (cytosol to extracellular) (MAR08735)
   H+ [cytosol] + 2 Na+ [extracellular] + serine [extracellular] -> H+ [extracellular] + 2 Na+ [cytosol] + serine [cytosol]
   Genes: SLC38A5

780. transport of chloride and serine (cytosol to extracellular) (MAR09600)
   chloride [extracellular] + 2 Na+ [extracellular] + serine [extracellular] -> chloride [cytosol] + 2 Na+ [cytosol] + serine [cytosol]
   Genes: SLC6A14

781. Serine Transport by B0At3 (MAR09904)
   chloride [extracellular] + Na+ [extracellular] + serine [extracellular] -> chloride [cytosol] + Na+ [cytosol] + serine [cytosol]
   Genes: CLTRN and SLC6A18

782. transport of threonine (cytosol to extracellular) (MAR05091)
   threonine [extracellular] -> threonine [cytosol]
   Genes: (SLC7A8 and SLC3A2) or SLC7A5 or SLC36A1 or SLC7A10 or SLC43A1 or SLC7A7 or SLC7A3
   Evidence: PMID 12930836, 16288981, 911815, 10049700, 10574970, 11389679, 11557028, 11564694, 12824232, 14574404

783. transport of threonine (cytosol to mitochondria) (MAR05117)
   threonine [cytosol] -> threonine [mitochondria]
   Evidence: PMID 911815, 12930836, 16288981

784. transport of threonine and tryptophan (cytosol to extracellular) (MAR05530)
   threonine [cytosol] + tryptophan [extracellular] <-> threonine [extracellular] + tryptophan [cytosol]
   Genes: SLC7A5
   Evidence: PMID 14770309, 14770310

785. transport of threonine (cytosol to extracellular) (MAR05326)
   Na+ [extracellular] + threonine [extracellular] -> Na+ [cytosol] + threonine [cytosol]
   Genes: SLC6A15 or SLC38A1 or SLC38A2 or SLC38A4
   Evidence: PMID 12845534, 10823827, 11452978, 15632147

786. transport of threonine and tyrosine (cytosol to extracellular) (MAR05547)
   threonine [cytosol] + tyrosine [extracellular] <-> threonine [extracellular] + tyrosine [cytosol]
   Genes: SLC7A5
   Evidence: PMID 14770309, 14770310

787. transport of threonine and valine (cytosol to extracellular) (MAR05572)
   threonine [cytosol] + valine [extracellular] <-> threonine [extracellular] + valine [cytosol]
   Genes: SLC7A5
   Evidence: PMID 14770309, 14770310

788. transport of threonine and tryptophan (cytosol to extracellular) (MAR05787)
   Na+ [extracellular] + threonine [extracellular] + tryptophan [cytosol] -> Na+ [cytosol] + threonine [cytosol] + tryptophan [extracellular]
   Evidence: PMID 14770309, 14770310

789. transport of methionine and threonine (cytosol to extracellular) (MAR05659)
   methionine [extracellular] + Na+ [extracellular] + threonine [cytosol] -> methionine [cytosol] + Na+ [cytosol] + threonine [extracellular]
   Genes: SLC7A5
   Evidence: PMID 14770309, 14770310

790. transport of proline and threonine (cytosol to extracellular) (MAR05792)
   Na+ [extracellular] + proline [cytosol] + threonine [extracellular] -> Na+ [cytosol] + proline [extracellular] + threonine [cytosol]
   Evidence: PMID 14770309, 14770310

791. transport of proline (cytosol to extracellular) (MAR06373)
   H+ [extracellular] + proline [extracellular] -> H+ [cytosol] + proline [cytosol]
   Genes: SLC36A1 or SLC36A4 or SLC36A3 or SLC36A2
   Evidence: PMID 12748860

792. Glutamate Intake by System Asct-1 Transporter (MAR08972)
   glutamate [extracellular] + Na+ [extracellular] + proline [cytosol] -> glutamate [cytosol] + Na+ [cytosol] + proline [extracellular]
   Evidence: PMID 14502423, 11824937
   Note: ISBN:9780121533502 chapter 10, pages 389-391

793. transport of cystine and glutamate (cytosol to extracellular) (MAR04931)
   cystine [extracellular] + glutamate [cytosol] -> cystine [cytosol] + glutamate [extracellular]
   Genes: SLC7A11 and SLC3A2
   Evidence: PMID 14770309, 14770310

794. transport of glutamate (cytosol to extracellular) (MAR04932)
   glutamate [extracellular] + H+ [extracellular] + K+ [cytosol] + 3 Na+ [extracellular] -> glutamate [cytosol] + H+ [cytosol] + K+ [extracellular] + 3 Na+ [cytosol]
   Genes: SLC1A3 or SLC1A6 or SLC1A1 or SLC1A2 or SLC1A7
   Evidence: PMID 14530974

795. transport of glutamate (cytosol to mitochondria) (MAR05122)
   glutamate [cytosol] + H+ [cytosol] -> glutamate [mitochondria] + H+ [mitochondria]
   Genes: SLC25A22 or SLC25A18
   Evidence: PMID 14598172, 8132483

796. transport of glutamate (cytosol to extracellular) (MAR05332)
   ATP [cytosol] + glutamate [cytosol] + H2O [cytosol] -> ADP [cytosol] + glutamate [extracellular] + H+ [cytosol] + Pi [cytosol]
   Genes: SLC17A6 or SLC17A7 or SLC17A8

797. transport of glutamate (cytosol to extracellular) (MAR05330)
   glutamate [extracellular] + Na+ [extracellular] -> glutamate [cytosol] + Na+ [cytosol]
   Genes: SLC1A3 or SLC1A6 or SLC1A1 or SLC1A2 or SLC1A7
   Evidence: PMID 10823827

798. transport of glutamate (cytosol to endoplasmic reticulum) (MAR08888)
   glutamate [cytosol] <-> glutamate [endoplasmic reticulum]

799. Orotate-Glutamate Antiport (MAR09031), EC 3.1.1.31
   glutamate [cytosol] + orotate [extracellular] <-> glutamate [extracellular] + orotate [cytosol]
   Genes: SLC22A7

800. Glutamate Transport by B0At3 (MAR09888)
   chloride [extracellular] + glutamate [extracellular] + Na+ [extracellular] -> chloride [cytosol] + glutamate [cytosol] + Na+ [cytosol]
   Genes: CLTRN and SLC6A18

801. transport of orotate (cytosol to extracellular) (MAR04875)
   orotate [cytosol] <-> orotate [extracellular]
   Evidence: PMID 7419607

802. Orotate Transporter (MAR11315)
   H+ [extracellular] + orotate [extracellular] -> H+ [cytosol] + orotate [cytosol]
   Evidence: PMID 21749716

803. Transport of L-Proline by the Apical Imino Amino Acid Transporters (MAR07194)
   chloride [extracellular] + 2 Na+ [extracellular] + proline [extracellular] -> chloride [cytosol] + 2 Na+ [cytosol] + proline [cytosol]
   Genes: CLTRN and SLC6A20
   Evidence: PMID 19657969, 15632147, 18195088, 18400692

804. transport of proline (cytosol to extracellular) (MAR08938)
   2 Na+ [extracellular] + proline [extracellular] -> 2 Na+ [cytosol] + proline [cytosol]
   Genes: SLC6A7

805. transport of chloride and proline (cytosol to extracellular) (MAR09617)
   chloride [extracellular] + Na+ [extracellular] + proline [extracellular] -> chloride [cytosol] + Na+ [cytosol] + proline [cytosol]
   Genes: SLC6A7

806. transport of threonine and tryptophan (cytosol to extracellular) (MAR05674)
   Na+ [extracellular] + threonine [cytosol] + tryptophan [extracellular] -> Na+ [cytosol] + threonine [extracellular] + tryptophan [cytosol]
   Genes: SLC7A5
   Evidence: PMID 14770309, 14770310

807. transport of homoserine and threonine (cytosol to extracellular) (MAR05795)
   homoserine [cytosol] + Na+ [extracellular] + threonine [extracellular] -> homoserine [extracellular] + Na+ [cytosol] + threonine [cytosol]
   Evidence: PMID 14770309, 14770310

808. transport of phenylalanine and threonine (cytosol to extracellular) (MAR05689)
   Na+ [extracellular] + phenylalanine [extracellular] + threonine [cytosol] -> Na+ [cytosol] + phenylalanine [cytosol] + threonine [extracellular]
   Evidence: PMID 14770309, 14770310

809. Transport of Methyl-Histidine by System L Transport (Lat2) (MAR09975), EC 3.1.1.4
   phenylalanine [cytosol] + 3-Methylhistidine [extracellular] <-> phenylalanine [extracellular] + 3-Methylhistidine [cytosol]
   Evidence: PMID 2506342

810. Transport of L-Phenylalanine by Atb0 Transporter (MAR07179)
   chloride [extracellular] + 2 Na+ [extracellular] + phenylalanine [extracellular] -> chloride [cytosol] + 2 Na+ [cytosol] + phenylalanine [cytosol]
   Genes: SLC6A14
   Evidence: PMID 18195088

811. Transport of Phenylalanine by Y+Lat1 Or Y+Lat2 with Symport of H (MAR07189)
   arginine [cytosol] + H+ [extracellular] + phenylalanine [extracellular] -> arginine [extracellular] + H+ [cytosol] + phenylalanine [cytosol]
   Genes: (SLC7A6 and SLC3A2) or (SLC7A7 and SLC3A2)
   Evidence: PMID 11546643, 18195088

812. Phenylalanine Transport by B0At3 (MAR09898)
   chloride [extracellular] + Na+ [extracellular] + phenylalanine [extracellular] -> chloride [cytosol] + Na+ [cytosol] + phenylalanine [cytosol]
   Genes: CLTRN and SLC6A18

813. Transport of Methyl-Histidine by System N Transport (MAR09973), EC 3.1.1.4
   Na+ [cytosol] + 3-Methylhistidine [cytosol] <-> Na+ [extracellular] + 3-Methylhistidine [extracellular]
   Evidence: PMID 2506342

814. Transport of Methyl-Histidine by System L Transport (Lat1) (MAR09974), EC 3.1.1.4
   leucine [cytosol] + 3-Methylhistidine [extracellular] <-> leucine [extracellular] + 3-Methylhistidine [cytosol]
   Evidence: PMID 2506342

815. transport of chloride and leucine (cytosol to extracellular) (MAR09595)
   chloride [extracellular] + leucine [extracellular] + 2 Na+ [extracellular] -> chloride [cytosol] + leucine [cytosol] + 2 Na+ [cytosol]
   Genes: SLC6A14

816. Transport of 3-O-Methyldopa (MAR10162)
   3-O-methyldopa [extracellular] + leucine [cytosol] <-> 3-O-methyldopa [cytosol] + leucine [extracellular]
   Evidence: PMID 2095572

817. Transport of 3-Methoxy-Tyrosine into Mitochondrial (MAR11469)
   3-O-methyldopa [cytosol] -> 3-O-methyldopa [mitochondria]

818. Leucine Transport by B0At3 (MAR09892)
   chloride [extracellular] + leucine [extracellular] + Na+ [extracellular] -> chloride [cytosol] + leucine [cytosol] + Na+ [cytosol]
   Genes: CLTRN and SLC6A18

819. Transport of L-Threonine by Atb0 Transporter (MAR07593)
   chloride [extracellular] + 2 Na+ [extracellular] + threonine [extracellular] -> chloride [cytosol] + 2 Na+ [cytosol] + threonine [cytosol]
   Genes: SLC6A14
   Evidence: PMID 18195088

820. transport of threonine and tyrosine (cytosol to extracellular) (MAR05704)
   Na+ [extracellular] + threonine [cytosol] + tyrosine [extracellular] -> Na+ [cytosol] + threonine [extracellular] + tyrosine [cytosol]
   Evidence: PMID 14770309, 14770310

821. transport of tryptophan and tyrosine (cytosol to extracellular) (MAR05524)
   tryptophan [cytosol] + tyrosine [extracellular] <-> tryptophan [extracellular] + tyrosine [cytosol]
   Genes: SLC7A5
   Evidence: PMID 14770309, 14770310

822. transport of tryptophan (cytosol to extracellular) (MAR05080)
   tryptophan [cytosol] <-> tryptophan [extracellular]
   Genes: (SLC7A8 and SLC3A2) or SLC7A5 or SLC16A10 or SLC36A1 or SLC43A1 or SLC7A7 or SLC43A2
   Evidence: PMID 12930836, 16288981, 911815, 10049700, 10574970, 11389679, 11557028, 11564694, 12824232, 14574404

823. transport of tryptophan (cytosol to extracellular) (MAR05317)
   Na+ [extracellular] + tryptophan [extracellular] -> Na+ [cytosol] + tryptophan [cytosol]
   Genes: SLC6A19

824. transport of tryptophan and valine (cytosol to extracellular) (MAR05529)
   tryptophan [cytosol] + valine [extracellular] <-> tryptophan [extracellular] + valine [cytosol]
   Genes: SLC7A5
   Evidence: PMID 14770309, 14770310

825. transport of tryptophan and tyrosine (cytosol to extracellular) (MAR05668)
   Na+ [extracellular] + tryptophan [extracellular] + tyrosine [cytosol] -> Na+ [cytosol] + tryptophan [cytosol] + tyrosine [extracellular]
   Genes: SLC7A5
   Evidence: PMID 14770309, 14770310

826. transport of tryptophan and tyrosine (cytosol to extracellular) (MAR05697)
   Na+ [extracellular] + tryptophan [cytosol] + tyrosine [extracellular] -> Na+ [cytosol] + tryptophan [extracellular] + tyrosine [cytosol]
   Evidence: PMID 14770309, 14770310

827. transport of tryptophan and valine (cytosol to extracellular) (MAR05673)
   Na+ [extracellular] + tryptophan [extracellular] + valine [cytosol] -> Na+ [cytosol] + tryptophan [cytosol] + valine [extracellular]
   Genes: SLC7A5
   Evidence: PMID 14770309, 14770310

828. transport of tryptophan and valine (cytosol to extracellular) (MAR05772)
   Na+ [extracellular] + tryptophan [cytosol] + valine [extracellular] -> Na+ [cytosol] + tryptophan [extracellular] + valine [cytosol]
   Evidence: PMID 14770309, 14770310

829. Transport of L-Tryptophan by Atb0 Transporter (MAR07595)
   chloride [extracellular] + 2 Na+ [extracellular] + tryptophan [extracellular] -> chloride [cytosol] + 2 Na+ [cytosol] + tryptophan [cytosol]
   Genes: SLC6A14
   Evidence: PMID 18195088

830. Transport of 3-Hydroxy-L-Kynurenine (MAR09736)
   3-hydroxy-L-kynurenine [extracellular] + tryptophan [cytosol] <-> 3-hydroxy-L-kynurenine [cytosol] + tryptophan [extracellular]
   Genes: SLC7A5

831. Tyrptophan Transport by B0At3 (MAR09907)
   chloride [extracellular] + Na+ [extracellular] + tryptophan [extracellular] -> chloride [cytosol] + Na+ [cytosol] + tryptophan [cytosol]
   Genes: CLTRN and SLC6A18

832. transport of tyrosine and valine (cytosol to extracellular) (MAR05546)
   tyrosine [cytosol] + valine [extracellular] <-> tyrosine [extracellular] + valine [cytosol]
   Genes: SLC7A5
   Evidence: PMID 14770309, 14770310

833. transport of tyrosine and valine (cytosol to extracellular) (MAR05703)
   Na+ [extracellular] + tyrosine [extracellular] + valine [cytosol] -> Na+ [cytosol] + tyrosine [cytosol] + valine [extracellular]
   Evidence: PMID 14770309, 14770310

834. transport of threonine and valine (cytosol to extracellular) (MAR05779)
   Na+ [extracellular] + threonine [cytosol] + valine [extracellular] -> Na+ [cytosol] + threonine [extracellular] + valine [cytosol]
   Evidence: PMID 14770309, 14770310

835. transport of methionine and valine (cytosol to extracellular) (MAR05658)
   methionine [extracellular] + Na+ [extracellular] + valine [cytosol] -> methionine [cytosol] + Na+ [cytosol] + valine [extracellular]
   Genes: SLC7A5
   Evidence: PMID 14770309, 14770310

836. transport of homoserine and valine (cytosol to extracellular) (MAR05780)
   homoserine [cytosol] + Na+ [extracellular] + valine [extracellular] -> homoserine [extracellular] + Na+ [cytosol] + valine [cytosol]
   Evidence: PMID 14770309, 14770310

837. transport of chloride and valine (cytosol to extracellular) (MAR09598)
   chloride [extracellular] + 2 Na+ [extracellular] + valine [extracellular] -> chloride [cytosol] + 2 Na+ [cytosol] + valine [cytosol]
   Genes: SLC6A14

838. Valine Transport by B0At3 (MAR09909)
   chloride [extracellular] + Na+ [extracellular] + valine [extracellular] -> chloride [cytosol] + Na+ [cytosol] + valine [cytosol]
   Genes: CLTRN and SLC6A18

839. Transport of L-Tyrosine by Atb0 Transporter (MAR07657)
   chloride [extracellular] + 2 Na+ [extracellular] + tyrosine [extracellular] -> chloride [cytosol] + 2 Na+ [cytosol] + tyrosine [cytosol]
   Genes: SLC6A14
   Evidence: PMID 18195088

840. Tyrosine Transport by B0At3 (MAR09908)
   chloride [extracellular] + Na+ [extracellular] + tyrosine [extracellular] -> chloride [cytosol] + Na+ [cytosol] + tyrosine [cytosol]
   Genes: CLTRN and SLC6A18

841. transport of ornithine and threonine (cytosol to extracellular) (MAR05952)
   ornithine [extracellular] + threonine [cytosol] -> ornithine [cytosol] + threonine [extracellular]
   Genes: SLC7A9 and SLC7A6 and SLC3A1
   Evidence: PMID 14770309, 14770310

842. transport of citrulline and threonine (cytosol to extracellular) (MAR05984)
   citrulline [extracellular] + threonine [cytosol] -> citrulline [cytosol] + threonine [extracellular]
   Genes: SLC7A9 and SLC7A6 and SLC3A1
   Evidence: PMID 14770309, 14770310

843. transport of homoserine and ornithine (cytosol to extracellular) (MAR05953)
   homoserine [cytosol] + ornithine [extracellular] -> homoserine [extracellular] + ornithine [cytosol]
   Genes: SLC7A9 and SLC7A6 and SLC3A1
   Evidence: PMID 14770309, 14770310

844. transport of isoleucine and ornithine (cytosol to extracellular) (MAR05954)
   isoleucine [cytosol] + ornithine [extracellular] -> isoleucine [extracellular] + ornithine [cytosol]
   Genes: SLC7A9 and SLC7A6 and SLC3A1
   Evidence: PMID 14770309, 14770310

845. transport of chloride and isoleucine (cytosol to extracellular) (MAR09594)
   chloride [extracellular] + isoleucine [extracellular] + 2 Na+ [extracellular] -> chloride [cytosol] + isoleucine [cytosol] + 2 Na+ [cytosol]
   Genes: SLC6A14

846. transport of isoleucine and lysine (cytosol to extracellular) (MAR05922)
   isoleucine [cytosol] + lysine [extracellular] -> isoleucine [extracellular] + lysine [cytosol]
   Genes: SLC7A9 and SLC7A6 and SLC3A1
   Evidence: PMID 14770309, 14770310

847. Iso-Leucine Transport by B0At3 (MAR09891)
   chloride [extracellular] + isoleucine [extracellular] + Na+ [extracellular] -> chloride [cytosol] + isoleucine [cytosol] + Na+ [cytosol]
   Genes: CLTRN and SLC6A18

848. transport of citrulline and isoleucine (cytosol to extracellular) (MAR05986)
   citrulline [extracellular] + isoleucine [cytosol] -> citrulline [cytosol] + isoleucine [extracellular]
   Genes: SLC7A9 and SLC7A6 and SLC3A1
   Evidence: PMID 14770309, 14770310

849. transport of lysine (cytosol to peroxisome) (MAR08016)
   lysine [cytosol] -> lysine [peroxisome]
   Genes: PXMP2
   Evidence: PMID 19352492
   Note: PXMP2 forms a non-selective pore in the peroxisomal membrane; Pxmp2-/- mice keep part of this permeability (PMID:19352492)

850. transport of lysine (cytosol to nucleus) (MAR08918)
   lysine [cytosol] <-> lysine [nucleus]

851. Transport of Methionine by Y+Lat1 Or Y+Lat2 with Symporter of H (MAR07153)
   arginine [cytosol] + H+ [extracellular] + methionine [extracellular] -> arginine [extracellular] + H+ [cytosol] + methionine [cytosol]
   Genes: (SLC7A6 and SLC3A2) or (SLC7A7 and SLC3A2)
   Evidence: PMID 11546643, 18195088

852. transport of chloride and methionine (cytosol to extracellular) (MAR09597)
   chloride [extracellular] + methionine [extracellular] + 2 Na+ [extracellular] -> chloride [cytosol] + methionine [cytosol] + 2 Na+ [cytosol]
   Genes: SLC6A14

853. Methionine Transport by B0At3 (MAR09895)
   chloride [extracellular] + methionine [extracellular] + Na+ [extracellular] -> chloride [cytosol] + methionine [cytosol] + Na+ [cytosol]
   Genes: CLTRN and SLC6A18

854. transport of ornithine (cytosol to mitochondria) (MAR05105)
   H+ [cytosol] + ornithine [mitochondria] -> H+ [mitochondria] + ornithine [cytosol]
   Genes: SLC25A15 or SLC25A2
   Evidence: PMID 14598172, 8132483

855. transport of lysine (cytosol to mitochondria) (MAR06321)
   H+ [cytosol] + lysine [mitochondria] -> H+ [mitochondria] + lysine [cytosol]
   Genes: SLC25A15 or SLC25A2
   Evidence: PMID 14598172, 8132483

856. transport of lysine (cytosol to extracellular) (MAR08917)
   lysine [extracellular] + Na+ [extracellular] -> lysine [cytosol] + Na+ [cytosol]
   Genes: SLC22A5

857. transport of chloride and lysine (cytosol to extracellular) (MAR09596)
   chloride [extracellular] + lysine [extracellular] + 2 Na+ [extracellular] -> chloride [cytosol] + lysine [cytosol] + 2 Na+ [cytosol]
   Genes: SLC6A14

858. transport of citrulline and homoserine (cytosol to extracellular) (MAR05985)
   citrulline [extracellular] + homoserine [cytosol] -> citrulline [cytosol] + homoserine [extracellular]
   Genes: SLC7A9 and SLC7A6 and SLC3A1
   Evidence: PMID 14770309, 14770310

859. Transport of L-Homoserine, Mitochondrial (MAR11362)
   homoserine [mitochondria] <-> homoserine [cytosol]

860. Diffusion of Putriscine into the Endothelial Cells (MAR08989)
   putrescine [extracellular] <-> putrescine [cytosol]
   Evidence: PMID 9505881, 11564949

861. transport of putrescine (cytosol to mitochondria) (MAR04959)
   putrescine [cytosol] <-> putrescine [mitochondria]
   Evidence: PMID 1526979

862. transport of chloride and histidine (cytosol to extracellular) (MAR09593)
   chloride [extracellular] + histidine [extracellular] + 2 Na+ [extracellular] -> chloride [cytosol] + histidine [cytosol] + 2 Na+ [cytosol]
   Genes: SLC6A14

863. Transport of L-Glutamine by Atb0 Transporter (MAR06896)
   chloride [extracellular] + glutamine [extracellular] + 2 Na+ [extracellular] -> chloride [cytosol] + glutamine [cytosol] + 2 Na+ [cytosol]
   Genes: SLC6A14
   Evidence: PMID 18195088

864. transport of cysteine (cytosol to extracellular) (MAR06377)
   cysteine [extracellular] + Na+ [extracellular] -> cysteine [cytosol] + Na+ [cytosol]
   Genes: SLC6A15 or SLC1A5 or SLC1A4 or SLC38A4 or SLC6A19
   Evidence: PMID 12845534, 10823827, 11452978, 15632147

865. transport of chloride and cysteine (cytosol to extracellular) (MAR09599)
   chloride [extracellular] + cysteine [extracellular] + 2 Na+ [extracellular] -> chloride [cytosol] + cysteine [cytosol] + 2 Na+ [cytosol]
   Genes: SLC6A14

866. Cysteine Transport by B0At3 (MAR09876)
   chloride [extracellular] + cysteine [extracellular] + Na+ [extracellular] -> chloride [cytosol] + cysteine [cytosol] + Na+ [cytosol]
   Genes: CLTRN and SLC6A18

867. transport of alanine (cytosol to extracellular) (MAR06372)
   alanine [extracellular] + H+ [extracellular] -> alanine [cytosol] + H+ [cytosol]
   Genes: SLC36A1 or SLC36A4 or SLC36A3 or SLC36A2
   Evidence: PMID 12748860

868. Transport of Hydroxy-Proline (MAR07753)
   alanine [extracellular] + Na+ [extracellular] + trans-4-hydroxy-L-proline [cytosol] -> alanine [cytosol] + Na+ [cytosol] + trans-4-hydroxy-L-proline [extracellular]
   Genes: SLC1A4
   Evidence: PMID 14502423, 17475673

869. transport of trans-4-hydroxy-L-proline (cytosol to extracellular) (MAR06860)
   chloride [extracellular] + 2 Na+ [extracellular] + trans-4-hydroxy-L-proline [extracellular] -> chloride [cytosol] + 2 Na+ [cytosol] + trans-4-hydroxy-L-proline [cytosol]
   Genes: CLTRN and SLC6A20
   Evidence: PMID 19657969, 15632147, 18195088, 18400692, 19184091

870. Transport of Trans-4-Hydroxy-L-Proline (MAR09002)
   trans-4-hydroxy-L-proline [extracellular] <-> trans-4-hydroxy-L-proline [mitochondria]

871. transport of alanine and chloride (cytosol to extracellular) (MAR09591)
   alanine [extracellular] + chloride [extracellular] + 2 Na+ [extracellular] -> alanine [cytosol] + chloride [cytosol] + 2 Na+ [cytosol]
   Genes: SLC6A14

872. transport of alanine (cytosol to extracellular) (MAR09605)
   alanine [extracellular] + H+ [cytosol] + Na+ [extracellular] -> alanine [cytosol] + H+ [extracellular] + Na+ [cytosol]
   Genes: SLC38A5

873. Alanine Transport by B0At3 (MAR09869)
   alanine [extracellular] + chloride [extracellular] + Na+ [extracellular] -> alanine [cytosol] + chloride [cytosol] + Na+ [cytosol]
   Genes: CLTRN and SLC6A18

874. transport of chloride (cytosol to extracellular) (MAR06058)
   chloride [extracellular] -> chloride [cytosol]
   Genes: SLC26A7 or SLC26A9
   Evidence: PMID 12811560

875. transport of chloride (cytosol to extracellular) (MAR06524)
   chloride [extracellular] + Na+ [extracellular] -> chloride [cytosol] + Na+ [cytosol]
   Genes: SLC12A3

876. transport of chloride (cytosol to extracellular) (MAR06525)
   chloride [extracellular] + HCO3- [cytosol] -> chloride [cytosol] + HCO3- [extracellular]
   Genes: SLC4A1 or SLC26A4 or SLC26A3 or SLC4A9 or SLC4A3 or SLC4A2

877. transport of glutathionyl-leukotriene C4 (cytosol to extracellular) (MAR01898)
   glutathionyl-leukotriene C4 [cytosol] + HCO3- [cytosol] + noradrenaline [extracellular] <-> glutathionyl-leukotriene C4 [extracellular] + HCO3- [extracellular] + noradrenaline [cytosol]
   Genes: SLCO1A2 or SLCO1B3
   Evidence: PMID 14579113

878. transport of glutathionyl-leukotriene C4 (cytosol to extracellular) (MAR01901)
   glutathionyl-leukotriene C4 [cytosol] + HCO3- [cytosol] + serotonin [extracellular] <-> glutathionyl-leukotriene C4 [extracellular] + HCO3- [extracellular] + serotonin [cytosol]
   Genes: SLCO1A2 or SLCO1B3
   Evidence: PMID 14579113

879. transport of acetylcholine (cytosol to extracellular) (MAR01904)
   acetylcholine [extracellular] + glutathionyl-leukotriene C4 [cytosol] + HCO3- [cytosol] <-> acetylcholine [cytosol] + glutathionyl-leukotriene C4 [extracellular] + HCO3- [extracellular]
   Genes: SLCO1A2 or SLCO1B3
   Evidence: PMID 14579113

880. transport of acetylcholine (cytosol to extracellular) (MAR01905)
   acetylcholine [extracellular] + HCO3- [cytosol] + S-glutathionyl-2-4-dinitrobenzene [cytosol] <-> acetylcholine [cytosol] + HCO3- [extracellular] + S-glutathionyl-2-4-dinitrobenzene [extracellular]
   Genes: SLCO1B3
   Evidence: PMID 14579113

881. transport of acetylcholine (cytosol to extracellular) (MAR01906)
   acetylcholine [extracellular] + HCO3- [cytosol] + S-glutathionyl-ethacrynic acid [cytosol] <-> acetylcholine [cytosol] + HCO3- [extracellular] + S-glutathionyl-ethacrynic acid [extracellular]
   Genes: SLCO1A2 or SLCO1B3
   Evidence: PMID 14579113